One subsystem of iTpar (maureencarey/paradigm), a genome-scale metabolic model of an organism or community that the file does not name: 5 reactions.
The model file names no subsystems; reactions are grouped by the subsystem or pathway that their identifiers have in BiGG, VMH, KEGG or MetaCyc, so a group may be only a fragment of its pathway.

1. Ceramide 2 synthase  26C
   Hexacosanoyl CoA n C260CoA + Phytosphingosine => Ceramide 2 Phytosphingosinen C260 + CoA + H+  (cytoplasm)

2. Ceramide 1 synthase  26C
   Hexacosanoyl CoA n C260CoA + Sphinganine => Ceramide 1 Sphinganinen C260 + CoA + H+  (cytoplasm)

3. Ceramide 1 synthase  24C
   Sphinganine + Tetracosanoyl CoA n C240CoA => Ceramide 1 Sphinganinen C240 + CoA + H+  (cytoplasm)

4. Sphinganine oxidoreductase, EC 1.3.99.-
   FAD + Sphinganine => FADH2 + Sphingosine cytosol  (cytoplasm)

5. Ceramide 2 synthase  24C
   Phytosphingosine + Tetracosanoyl CoA n C240CoA => Ceramide 2 Phytosphingosinen C240 + CoA + H+  (cytoplasm)

Subsystem: Sphingolipid metabolism